One subsystem of AGORA2 Lactobacillus helveticus R0052, a genome-scale metabolic model of Lactobacillus helveticus R0052, version 2.01: 5 reactions and 4 genes.
Reactions are grouped by the subsystem they have in other AGORA2 strains.

- L-cysteinylglycine + H2O → L-cysteine + Glycine in the cytoplasm. Alanyl Aminopeptidase (Cys-Gly) (EC 3.4.11.1, 3.4.11.2, 3.4.11.23, 3.4.13.-, 3.4.13.18), encoded by R0052_RS07790 or R0052_RS04025 or AADV52_RS06455 [WP_003627833.1].
- ATP + L-cysteine + L-glutamate → ADP + gamma-L-Glutamyl-L-cysteine + H+ + phosphate in the cytoplasm. Gamma-Glutamylcysteine Synthetase (EC 6.3.2.2), no gene assigned.
- ATP + gamma-L-Glutamyl-L-cysteine + Glycine → ADP + Reduced glutathione + H+ + phosphate in the cytoplasm. Glutathione Synthetase (EC 6.3.2.3), no gene assigned.
- 2 Reduced glutathione + NADP+ ⇌ Oxidized glutathione + H+ + NADPH in the cytoplasm. glutathione disulfide reductase (EC 1.8.1.7), encoded by AADV52_RS02690 [WP_003626318.1].
- L-cysteinylglycine + L-glutamate → Reduced glutathione + H2O in the cytoplasm. Gamma-glutamyltransferase (EC 2.3.2.2), no gene assigned.

Subsystem: Glutathione metabolism